malonate degradation I (biotin-independent) in Klebsiella oxytoca
Subsystem of Klebsiella_oxytoca_Metacyc (JunGeng/Microbiota-D3), a genome-scale metabolic model of Klebsiella oxytoca. It holds 3 reactions and 4 genes.

1. [acyl carrier protein] S-malonyltransferase (RXN-9728)
   Holo-malonate-decarboxylases + malonyl-CoA => CoA + Malonate-Decarboxylases-Malonyl-Form  (system)
   Genes: WP_047723735.1

2. malonate decarboxylase malonyl-[acp] decarboxylase (RXN-9730), EC 4.1.1.87
   Malonate-Decarboxylases-Malonyl-Form + H+ => CO2 + Malonate-Decarboxylases-Acetyl-Form  (system)
   Genes: WP_032748982.1 or WP_032748983.1

3. acetyl-[acyl-carrier protein]:malonate [acyl-carrier protein] transferase;malonate decarboxylase acetyl-[acp]:malonate-[acp] transferase (RXN-9729), EC 2.3.1.187
   malonate + Malonate-Decarboxylases-Acetyl-Form => acetate + Malonate-Decarboxylases-Malonyl-Form  (system)
   Genes: WP_047723736.1